One subsystem of iCN718 strain model 470.1822, a genome-scale metabolic model of Acinetobacter baumannii strain 470.1822: 7 reactions and 30 genes.

1. NADH dehydrogenase (ubiquinone-8 )
   H+ + NADH + Ubiquinone-8 → NAD+ + Ubiquinol-8  (cytosol)
   Genes: (ABAYE3048 and ABAYE3049 and ABAYE3050 and ABAYE3051 and ABAYE3052 and ABAYE3053 and ABAYE3054 and ABAYE3055 and ABAYE3056 and ABAYE3057 and ABAYE3058 and ABAYE3059 and ABAYE3060) and (ABAYE0977 or ABAYE1736)

2. NADH dehydrogenase (menaquinone-8 & 0 protons)
   H+ + Menaquinone 8 + NADH → Menaquinol 8 + NAD+  (cytosol)
   Genes: (ABAYE3048 and ABAYE3049 and ABAYE3050 and ABAYE3051 and ABAYE3052 and ABAYE3053 and ABAYE3054 and ABAYE3055 and ABAYE3056 and ABAYE3057 and ABAYE3058 and ABAYE3059 and ABAYE3060) and (ABAYE0977 or ABAYE1736)

3. NADH dehydrogenase (demethylmenaquinone-8 & 0 protons)
   2-Demethylmenaquinone 8 + H+ + NADH → 2-Demethylmenaquinol 8 + NAD+  (cytosol)
   Genes: (ABAYE3048 and ABAYE3049 and ABAYE3050 and ABAYE3051 and ABAYE3052 and ABAYE3053 and ABAYE3054 and ABAYE3055 and ABAYE3056 and ABAYE3057 and ABAYE3058 and ABAYE3059 and ABAYE3060) and (ABAYE0977 or ABAYE1736)

4. Succinate dehyrdogenase
   FADH2 + Ubiquinone-8 → FAD + Ubiquinol-8  (cytosol)
   Genes: ABAYE0774 and ABAYE0775 and ABAYE0776 and sdhB [ABAYE0777]

5. Cytochrome oxidase bd (ubiquinol-8: 2 protons)
   2 H+ [cytosol] + 0.5 O2 [cytosol] + Ubiquinol-8 [cytosol] → H2O [cytosol] + 2 H+ [extracellular space] + Ubiquinone-8 [cytosol]
   Genes: ABAYE1385 and ABAYE1386 and ABAYE1387 and ABAYE1388 and ABAYE1389 and ((ABAYE1636 and ABAYE1637) or (ABAYE2219 and ABAYE2220))

6. Inorganic diphosphatase, EC 3.6.1.1
   H2O + Diphosphate → H+ + 2 Phosphate  (cytosol)
   Genes: ABAYE3675

7. Polyphosphate kinase
   ATP C10H12N5O13P3 + Phosphate ⇌ ADP C10H12N5O10P2 + Diphosphate  (cytosol)
   Genes: ABAYE2803

Genes: ABAYE3048, ABAYE3049, ABAYE3050, ABAYE3051, ABAYE3052, ABAYE3053, ABAYE3054, ABAYE3055, ABAYE3056, ABAYE3057, ABAYE3058, ABAYE3059, ABAYE3060, ABAYE0977, ABAYE1736, ABAYE0774, ABAYE0775, ABAYE0776, sdhB, ABAYE1385, ABAYE1386, ABAYE1387, ABAYE1388, ABAYE1389, ABAYE1636, ABAYE1637, ABAYE2219, ABAYE2220, ABAYE3675, ABAYE2803

Subsystem: Oxidative phosphorylation